Pathway: Nucleotide metabolism - Leuconostoc mesenteroides KFRI-MG
KEGG pathway lmk01232
Organism: Leuconostoc mesenteroides KFRI-MG (Prokaryotes > Bacteria > Bacilli > Leuconostoc)
Derived from the reference map by orthology, which does not show that the pathway is active here.
Class: Pathway map

Deoxyribonucleotide biosynthesis, ADP/GDP/CDP/UDP => dATP/dGTP/dCTP/dUTP (module M00053, complete in this genome):
1) ADP => dADP. dADP + Thioredoxin disulfide + H2O <=> Thioredoxin + ADP (R02017, EC 1.17.4.1). Catalysed by ribonucleoside-diphosphate reductase alpha chain: LMES_0199; ribonucleoside-diphosphate reductase beta chain: LMES_0201.
2) dADP <=> dATP. ATP + dADP <=> ADP + dATP (R01137, EC 2.7.4.6). Catalysed by nucleoside-diphosphate kinase: LMES_1356.
3) New starting compound: GDP => dGDP. dGDP + Thioredoxin disulfide + H2O <=> GDP + Thioredoxin (R02019, EC 1.17.4.1). Catalysed by ribonucleoside-diphosphate reductase alpha chain: LMES_0199; ribonucleoside-diphosphate reductase beta chain: LMES_0201.
4) dGDP <=> dGTP. ATP + dGDP <=> ADP + dGTP (R01857, EC 2.7.4.6). Catalysed by nucleoside-diphosphate kinase: LMES_1356.
5) New starting compound: CDP => dCDP. dCDP + Thioredoxin disulfide + H2O <=> Thioredoxin + CDP (R02024, EC 1.17.4.1). Catalysed by ribonucleoside-diphosphate reductase alpha chain: LMES_0199; ribonucleoside-diphosphate reductase beta chain: LMES_0201.
6) dCDP <=> dCTP. ATP + dCDP <=> ADP + dCTP (R02326, EC 2.7.4.6). Catalysed by nucleoside-diphosphate kinase: LMES_1356.
7) New starting compound: UDP <=> dUDP. dUDP + Thioredoxin disulfide + H2O <=> Thioredoxin + UDP (R02018, EC 1.17.4.1). Catalysed by ribonucleoside-diphosphate reductase alpha chain: LMES_0199; ribonucleoside-diphosphate reductase beta chain: LMES_0201.
8) dUDP <=> dUTP. ATP + dUDP <=> ADP + dUTP (R02331, EC 2.7.4.6). Catalysed by nucleoside-diphosphate kinase: LMES_1356.

Pyrimidine deoxyribonucleotide biosynthesis, UDP => dTTP (module M00938, complete in this genome):
1) UDP <=> dUDP. Reaction R02018 (LMES_0199, LMES_0201), as in step 7 of module M00053.
2) dUDP <=> dUTP. Reaction R02331 (LMES_1356), as in step 8 of module M00053.
3) dUTP => dUMP. dUTP + H2O <=> dUMP + Diphosphate (R02100, EC 3.6.1.23). Catalysed by dUTP diphosphatase: LMES_0127.
4) dUMP => dTMP. dUMP + 5,10-Methylenetetrahydrofolate <=> Dihydrofolate + dTMP (R02101, EC 2.1.1.45). Catalysed by thymidylate synthase: LMES_0392, LMES_1233.
5) dTMP => dTDP. ATP + dTMP <=> ADP + dTDP (R02094, EC 2.7.4.9). Catalysed by dTMP kinase: LMES_0223.
6) dTDP <=> dTTP. ATP + dTDP <=> ADP + dTTP (R02093, EC 2.7.4.6). Catalysed by nucleoside-diphosphate kinase: LMES_1356.

Guanine ribonucleotide biosynthesis, IMP => GDP,GTP (module M00050, complete in this genome):
1) IMP => Xanthosine 5'-phosphate. IMP + NAD+ + H2O <=> Xanthosine 5'-phosphate + NADH + H+ (R01130, EC 1.1.1.205). Catalysed by IMP dehydrogenase: LMES_0573, LMES_0574.
2) Xanthosine 5'-phosphate => GMP. ATP + Xanthosine 5'-phosphate + Ammonia <=> AMP + Diphosphate + GMP (R01230, EC 6.3.5.2). Catalysed by GMP synthase (glutamine-hydrolysing): LMES_0575. Alternatively: ATP + Xanthosine 5'-phosphate + L-Glutamine + H2O <=> AMP + Diphosphate + GMP + L-Glutamate (R01231, EC 6.3.5.2). Catalysed by GMP synthase (glutamine-hydrolysing): LMES_0575.
3) GMP <=> GDP. ATP + GMP <=> ADP + GDP (R00332, EC 2.7.4.8). Catalysed by guanylate kinase: LMES_1481, LMES_1598.
4) GDP <=> GTP. ATP + GDP <=> ADP + GTP (R00330, EC 2.7.4.6). Catalysed by nucleoside-diphosphate kinase: LMES_1356.

Pyrimidine ribonucleotide biosynthesis, UMP => UDP/UTP,CDP/CTP (module M00052, complete in this genome):
1) UMP <=> UDP. ATP + UMP <=> ADP + UDP (R00158, EC 2.7.4.22). Catalysed by uridylate kinase: LMES_1006.
2) UDP <=> UTP. ATP + UDP <=> ADP + UTP (R00156, EC 2.7.4.6). Catalysed by nucleoside-diphosphate kinase: LMES_1356.
3) UTP => CTP. ATP + UTP + Ammonia <=> ADP + Orthophosphate + CTP (R00571, EC 6.3.4.2). Catalysed by CTP synthase: LMES_0449. Alternatively: ATP + UTP + L-Glutamine + H2O <=> ADP + Orthophosphate + CTP + L-Glutamate (R00573, EC 6.3.4.2). Catalysed by CTP synthase: LMES_0449.
4) CTP <=> CDP. ATP + CDP <=> ADP + CTP (R00570, EC 2.7.4.6). Catalysed by nucleoside-diphosphate kinase: LMES_1356.

Adenine ribonucleotide biosynthesis, IMP => ADP,ATP (module M00049, complete in this genome):
1) IMP => N6-(1,2-Dicarboxyethyl)-AMP. GTP + IMP + L-Aspartate <=> GDP + Orthophosphate + N6-(1,2-Dicarboxyethyl)-AMP (R01135, EC 6.3.4.4). Catalysed by adenylosuccinate synthase: LMES_1239.
2) N6-(1,2-Dicarboxyethyl)-AMP => AMP. N6-(1,2-Dicarboxyethyl)-AMP <=> Fumarate + AMP (R01083, EC 4.3.2.2). Catalysed by adenylosuccinate lyase: LMES_1168.
3) AMP <=> ADP. ATP + AMP <=> 2 ADP (R00127, EC 2.7.4.3). Catalysed by adenylate kinase: LMES_0167.
4) ADP <=> ATP. ATP + NDP <=> ADP + Nucleoside triphosphate (R00331, EC 2.7.4.6). Catalysed by nucleoside-diphosphate kinase: LMES_1356.

Further reactions:
- Adenine <=> AMP. AMP + Diphosphate <=> Adenine + 5-Phospho-alpha-D-ribose 1-diphosphate (R00190, EC 2.4.2.7). Catalysed by adenine phosphoribosyltransferase: LMES_1251.
- Adenine => Hypoxanthine. Adenine + H2O <=> Hypoxanthine + Ammonia (R01244, EC 3.5.4.2). Catalysed by adenine deaminase: LMES_0609; adenine deaminase: LMES_0733.
- Hypoxanthine => IMP. IMP + Diphosphate <=> Hypoxanthine + 5-Phospho-alpha-D-ribose 1-diphosphate (R01132, EC 2.4.2.8). Catalysed by hypoxanthine phosphoribosyltransferase: LMES_0342, LMES_1167.
- Guanine => GMP. GMP + Diphosphate <=> Guanine + 5-Phospho-alpha-D-ribose 1-diphosphate (R01229, EC 2.4.2.22, 2.4.2.8). Catalysed by hypoxanthine phosphoribosyltransferase: LMES_0342, LMES_1167; xanthine phosphoribosyltransferase: LMES_1808.
- dGMP <=> dGDP. ATP + dGMP <=> ADP + dGDP (R02090, EC 2.7.4.8). Catalysed by guanylate kinase: LMES_1481, LMES_1598.
- Uracil => UMP. UMP + Diphosphate <=> Uracil + 5-Phospho-alpha-D-ribose 1-diphosphate (R00966, EC 2.4.2.9). Catalysed by uracil phosphoribosyltransferase: LMES_1218; pyrimidine operon attenuation protein / uracil phosphoribosyltransferase: LMES_1150.
- CMP <=> CDP. ATP + CMP <=> ADP + CDP (R00512, EC 2.7.4.25). Catalysed by CMP/dCMP kinase: LMES_1076.
- Cytidine => Uridine. Cytidine + H2O <=> Uridine + Ammonia (R01878, EC 3.5.4.5). Catalysed by cytidine deaminase: LMES_0377, LMES_0951.
- dCMP => dUMP. dCMP + H2O <=> dUMP + Ammonia (R01663, EC 3.5.4.12). Catalysed by dCMP deaminase: LMES_0393.
- dUMP => dUDP. ATP + dUMP <=> ADP + dUDP (R02098, EC 2.7.4.9). Catalysed by dTMP kinase: LMES_0223.
- Deoxyuridine => dUMP. ATP + Deoxyuridine <=> ADP + dUMP (R02099, EC 2.7.1.21). Catalysed by thymidine kinase: LMES_1552.
- dCMP <=> dCDP. ATP + dCMP <=> ADP + dCDP (R01665, EC 2.7.4.25). Catalysed by CMP/dCMP kinase: LMES_1076.
- Deoxycytidine => Deoxyuridine. Deoxycytidine + H2O <=> Deoxyuridine + Ammonia (R02485, EC 3.5.4.5). Catalysed by cytidine deaminase: LMES_0377, LMES_0951.
- Thymidine => dTMP. ATP + Thymidine <=> ADP + dTMP (R01567, EC 2.7.1.21). Catalysed by thymidine kinase: LMES_1552.
- Xanthine => Xanthosine 5'-phosphate. Xanthosine 5'-phosphate + Diphosphate <=> Xanthine + 5-Phospho-alpha-D-ribose 1-diphosphate (R02142, EC 2.4.2.22, 2.4.2.8). Catalysed by hypoxanthine phosphoribosyltransferase: LMES_0342, LMES_1167; xanthine phosphoribosyltransferase: LMES_1808.
- ATP => dATP. ATP + Formate <=> dATP + CO2 + H2O (R11634, EC 1.1.98.6). Catalysed by ribonucleoside-triphosphate reductase (formate): LMES_1322.
- GTP => dGTP. GTP + Formate <=> dGTP + CO2 + H2O (R11633, EC 1.1.98.6). Catalysed by ribonucleoside-triphosphate reductase (formate): LMES_1322.
- UTP => dUTP. UTP + Formate <=> dUTP + CO2 + H2O (R11635, EC 1.1.98.6). Catalysed by ribonucleoside-triphosphate reductase (formate): LMES_1322.
- CTP => dCTP. CTP + Formate <=> dCTP + CO2 + H2O (R11636, EC 1.1.98.6). Catalysed by ribonucleoside-triphosphate reductase (formate): LMES_1322.
- XTP => Xanthosine 5'-phosphate. XTP + H2O <=> Xanthosine 5'-phosphate + Diphosphate (R02720, EC 3.6.1.66). Catalysed by XTP/dITP diphosphohydrolase: LMES_0538, LMES_1554.
- dIDP <=> dITP. ATP + dIDP <=> ADP + dITP (R03530, EC 2.7.4.6). Catalysed by nucleoside-diphosphate kinase: LMES_1356.
- dITP => 2'-Deoxyinosine 5'-phosphate. dITP + H2O <=> 2'-Deoxyinosine 5'-phosphate + Diphosphate (R03531, EC 3.6.1.66). Catalysed by XTP/dITP diphosphohydrolase: LMES_0538, LMES_1554.
- IDP <=> ITP. ATP + IDP <=> ADP + ITP (R00722, EC 2.7.4.6). Catalysed by nucleoside-diphosphate kinase: LMES_1356.
- dAMP <=> dADP. ATP + dAMP <=> ADP + dADP (R01547, EC 2.7.4.3). Catalysed by adenylate kinase: LMES_0167.

Modules complete in this genome:
- Adenine ribonucleotide biosynthesis, IMP => ADP,ATP (M00049)
- Guanine ribonucleotide biosynthesis, IMP => GDP,GTP (M00050)
- Pyrimidine ribonucleotide biosynthesis, UMP => UDP/UTP,CDP/CTP (M00052)
- Deoxyribonucleotide biosynthesis, ADP/GDP/CDP/UDP => dATP/dGTP/dCTP/dUTP (M00053)
- Pyrimidine deoxyribonucleotide biosynthesis, UDP => dTTP (M00938)
